Aminoacyl-tRNA biosynthesis in Halothermothrix orenii (strain H 168 / OCM 544 / DSM 9562)
Subsystem of Path2Models BMID000000140719, a genome-scale metabolic model of Halothermothrix orenii (strain H 168 / OCM 544 / DSM 9562). It holds 25 reactions and 52 genes.
The model assigns no subsystems; reactions are grouped by the KEGG pathway of their KEGG reaction, so a group may be only a fragment of its pathway. Arrows are two-way because the pipeline did not curate directions.

1. 10-Formyltetrahydrofolate:L-methionyl-tRNA N-formyltransferase, EC 2.1.2.9
   (6S)-5,6,7,8-tetrahydrofolate + N-formylmethionyl-tRNA(fMet) <-> 10-formyltetrahydrofolate(2-) + Met-tRNA(Met)  (intracellular)
   Genes: Hore_09900

2. L-Methionine:tRNAMet ligase (AMP-forming), EC 6.1.1.10
   H(+) + diphosphate(3-) + AMP + Met-tRNA(Met) <-> ATP + L-methionine zwitterion + tRNA(Met)  (intracellular)
   Genes: Hore_05440 or Hore_20300 or MetaCyc_GHB1_571_MONOMER or MetaCyc_GHB1_2096_MONOMER

3. L-Cysteine:tRNA(Cys) ligase (AMP-forming), EC 6.1.1.16
   H(+) + ATP + L-cysteine zwitterion + tRNA(Cys) <-> diphosphate(3-) + AMP + L-cysteinyl-tRNA(Cys)  (intracellular)
   Genes: Hore_00960 or MetaCyc_GHB1_117_MONOMER

4. L-glutamate:tRNA(Glu) ligase (AMP-forming), EC 6.1.1.17, 6.1.1.24
   ATP + L-glutamate + tRNA(Glu) <-> diphosphate(3-) + AMP + L-glutamyl-tRNA(Glu)  (intracellular)
   Genes: Hore_18780 or Hore_00950 or MetaCyc_GHB1_116_MONOMER or MetaCyc_GHB1_1943_MONOMER

5. Glu-tRNA(Gln):L-glutamine amido-ligase(ADP-forming), EC 6.3.5.7
   H2O + ATP + L-glutamine zwitterion + L-glutamyl-tRNA(Glu) <-> 2 H(+) + ADP + L-glutamate + Gln-tRNA(Gln) + phosphate  (intracellular)
   Genes: Hore_02320 or Hore_02330 or Hore_02340 or MetaCyc_GHB1_255_MONOMER

6. L-Glutamine:tRNA(Gln) ligase (AMP-forming), EC 6.1.1.18
   H(+) + diphosphate(3-) + AMP + Gln-tRNA(Gln) <-> ATP + L-glutamine zwitterion + tRNA(Gln)  (intracellular)

7. Asp-tRNA(Asn):L-glutamine amido-ligase (ADP-forming), EC 6.3.5.6
   H2O + ATP + L-glutamine zwitterion + L-aspartyl-tRNA(Asn) <-> 2 H(+) + ADP + L-glutamate + Asn-tRNA(Asn) + phosphate  (intracellular)
   Genes: Hore_02320 or Hore_02330 or Hore_02340

8. L-Asparagine:tRNA(Asn) ligase (AMP-forming), EC 6.1.1.22
   H(+) + diphosphate(3-) + AMP + Asn-tRNA(Asn) <-> L-asparagine zwitterion + ATP + tRNA(Asn)  (intracellular)
   Genes: Hore_08140 or MetaCyc_GHB1_850_MONOMER

9. L-Glutamate:tRNA(Gln) ligase (AMP-forming), EC 6.1.1.24
   H(+) + ATP + tRNA(Gln) + L-glutamate <-> diphosphate(3-) + AMP + L-glutamyl-tRNA(Glu)  (intracellular)
   Genes: Hore_00950 or MetaCyc_GHB1_116_MONOMER

10. L-Isoleucine:tRNA(Ile) ligase (AMP-forming), EC 6.1.1.5
   H(+) + diphosphate(3-) + AMP + L-isoleucyl-tRNA(Ile) <-> L-isoleucine zwitterion + ATP + tRNA(Ile)  (intracellular)
   Genes: Hore_09270 or MetaCyc_GHB1_972_MONOMER

11. L-Histidine:tRNA(His) ligase (AMP-forming), EC 6.1.1.21
   H(+) + diphosphate(3-) + AMP + L-histidyl-tRNA(His) <-> L-histidine zwitterion + ATP + tRNA(His)  (intracellular)
   Genes: Hore_12150 or MetaCyc_GHB1_241_MONOMER or MetaCyc_GHB1_1265_MONOMER

12. L-Phenylalanine:tRNA(Ala) ligase (AMP-forming), EC 6.1.1.20
   H(+) + diphosphate(3-) + AMP + L-phenylalanyl-tRNA(Phe) <-> ATP + tRNA(Phe) + L-phenylalanine  (intracellular)
   Genes: Hore_05630 or Hore_05640 or MetaCyc_GHB1_598_MONOMER or MetaCyc_GHB1_599_MONOMER

13. L-Arginine:tRNA(Arg) ligase (AMP-forming), EC 6.1.1.19
   2 H(+) + diphosphate(3-) + AMP + Arg-tRNA(Arg) <-> ATP + L-argininium(1+) + tRNA(Arg)  (intracellular)
   Genes: Hore_08210 or MetaCyc_GHB1_857_MONOMER

14. glycine:tRNA(Gly) ligase (AMP-forming), EC 6.1.1.14
   H(+) + diphosphate(3-) + AMP + glycyl-tRNA(Gly) <-> glycine + ATP + tRNA(Gly)  (intracellular)
   Genes: Hore_12440 or Hore_12450 or MetaCyc_GHB1_1296_MONOMER or MetaCyc_GHB1_1297_MONOMER

15. L-Aspartate:tRNA(Asp) ligase (AMP-forming), EC 6.1.1.12, 6.1.1.23
   ATP + L-aspartate(1-) + tRNA(Asp) <-> diphosphate(3-) + AMP + L-aspartyl-tRNA(Asn)  (intracellular)
   Genes: Hore_12140 or MetaCyc_GHB1_1264_MONOMER

16. L-Serine:tRNA(Ser) ligase (AMP-forming), EC 6.1.1.11
   H(+) + diphosphate(3-) + AMP + L-seryl-tRNA(Ser) <-> ATP + L-serine + tRNA(Ser)  (intracellular)
   Genes: Hore_21060 or MetaCyc_GHB1_2177_MONOMER

17. L-serine:tRNASec ligase (AMP-forming), EC 6.1.1.11
   H(+) + ATP + L-serine + tRNA(Sec) <-> diphosphate(3-) + AMP + L-seryl-tRNA(Sec)  (intracellular)
   Genes: Hore_21060 or MetaCyc_GHB1_2177_MONOMER

18. L-Valine:tRNAVal ligase (AMP-forming), EC 6.1.1.9
   H(+) + diphosphate(3-) + AMP + L-valyl-tRNA(Val) <-> L-valine zwitterion + ATP + tRNA(Val)  (intracellular)
   Genes: Hore_14590 or MetaCyc_GHB1_1514_MONOMER

19. L-Alanine:tRNA(Ala) ligase (AMP-forming), EC 6.1.1.7
   H(+) + diphosphate(3-) + AMP + Ala-tRNA(Ala) <-> ATP + L-alanine zwitterion + tRNA(Ala)  (intracellular)
   Genes: Hore_05750 or MetaCyc_GHB1_610_MONOMER

20. L-Lysine:tRNALys ligase (AMP-forming), EC 6.1.1.6
   H(+) + ATP + L-lysinium(1+) + MNXM95609 <-> diphosphate(3-) + AMP + L-lysyl-tRNA(Lys)  (intracellular)
   Genes: Hore_00750 or MetaCyc_GHB1_92_MONOMER

21. L-Leucine:tRNA(Leu) ligase (AMP-forming), EC 6.1.1.4
   H(+) + diphosphate(3-) + AMP + Leu-tRNA(Leu) <-> L-leucine zwitterion + ATP + tRNA(Leu)  (intracellular)
   Genes: Hore_13370 or MetaCyc_GHB1_1389_MONOMER

22. L-Threonine:tRNA(Thr) ligase (AMP-forming), EC 6.1.1.3
   H(+) + diphosphate(3-) + AMP + L-threonyl-tRNA(Thr) <-> L-threonine zwitterion + ATP + tRNA(Thr)  (intracellular)
   Genes: Hore_05580 or MetaCyc_GHB1_593_MONOMER

23. L-Tryptophan -tRNA(Trp) ligase (AMP-forming), EC 6.1.1.2
   H(+) + diphosphate(3-) + AMP + L-tryptophyl-tRNA(Trp) <-> ATP + tRNA(Trp) + L-tryptophan zwitterion  (intracellular)
   Genes: Hore_08970 or MetaCyc_GHB1_942_MONOMER

24. L-Tyrosine:tRNA(Tyr) ligase (AMP-forming), EC 6.1.1.1
   H(+) + diphosphate(3-) + AMP + L-tyrosyl-tRNA(Tyr) <-> ATP + L-tyrosine zwitterion + tRNA(Tyr)  (intracellular)
   Genes: Hore_05700 or MetaCyc_GHB1_605_MONOMER

25. L-proline:tRNA(Pro) ligase (AMP-forming), EC 6.1.1.15
   H(+) + diphosphate(3-) + AMP + L-prolyl-tRNA(Pro) <-> L-proline + ATP + tRNA(Pro)  (intracellular)
   Genes: Hore_07770 or MetaCyc_GHB1_813_MONOMER

Genes: Hore_09900, Hore_18780, Hore_00950, MetaCyc_GHB1_116_MONOMER, MetaCyc_GHB1_1943_MONOMER, Hore_09270, MetaCyc_GHB1_972_MONOMER, Hore_08140, MetaCyc_GHB1_850_MONOMER, Hore_12150, MetaCyc_GHB1_241_MONOMER, MetaCyc_GHB1_1265_MONOMER, Hore_05630, Hore_05640, MetaCyc_GHB1_598_MONOMER, MetaCyc_GHB1_599_MONOMER, Hore_08210, MetaCyc_GHB1_857_MONOMER, Hore_00960, MetaCyc_GHB1_117_MONOMER, Hore_12440, Hore_12450, MetaCyc_GHB1_1296_MONOMER, MetaCyc_GHB1_1297_MONOMER, Hore_12140, MetaCyc_GHB1_1264_MONOMER, Hore_21060, MetaCyc_GHB1_2177_MONOMER, Hore_05440, Hore_20300, MetaCyc_GHB1_571_MONOMER, MetaCyc_GHB1_2096_MONOMER, Hore_14590, MetaCyc_GHB1_1514_MONOMER, Hore_05750, MetaCyc_GHB1_610_MONOMER, Hore_00750, MetaCyc_GHB1_92_MONOMER, Hore_13370, MetaCyc_GHB1_1389_MONOMER, Hore_05580, MetaCyc_GHB1_593_MONOMER, Hore_08970, MetaCyc_GHB1_942_MONOMER, Hore_05700, MetaCyc_GHB1_605_MONOMER, Hore_07770, MetaCyc_GHB1_813_MONOMER, Hore_02320, Hore_02330, Hore_02340, MetaCyc_GHB1_255_MONOMER